De Novo Triacylglycerol Biosynthesis TG(a-25:0/a-13:0/i-16:0) (SMP0107100, PW108141)

Organism: Rattus norvegicus
Category: Metabolic

Reactions and transport
1. NADH + Dihydroxyacetone phosphate + Hydrogen Ion => NAD + Glycerol 3-phosphate; enzyme: Glycerol-3-phosphate dehydrogenase [NAD(+)], cytoplasmic (Gpd1l)
2. Anteisopentacosanoyl-CoA + Glycerol 3-phosphate => Coenzyme A + LPA(a-25:0/0:0); enzyme: Glycerol-3-phosphate acyltransferase 2, mitochondrial (Gpat2)
3. Transport: LPA(a-25:0/0:0) [Mitochondrial Outer Membrane] => LPA(a-25:0/0:0) [Endoplasmic Reticulum Membrane]
4. LPA(a-25:0/0:0) + Anteisotridecanoyl-CoA => Coenzyme A + PA(a-25:0/a-13:0); enzyme: 1-acylglycerol-3-phosphate O-acyltransferase 1
5. PA(a-25:0/a-13:0) + Water => DG(a-25:0/a-13:0/0:0) + Phosphate; enzyme: Lipin 2
6. Isohexadecanoyl-CoA + DG(a-25:0/a-13:0/0:0) => Coenzyme A + TG(a-25:0/a-13:0/i-16:0); enzyme: Diacylglycerol O-acyltransferase (Dgat1)

Linked pathways
Glycolysis via Dihydroxyacetone phosphate

Proteins
Glycerol-3-phosphate dehydrogenase [NAD(+)] (Gpd1l, D3ZAP9); Glycerol-3-phosphate acyltransferase 2, mitochondrial (Gpat2, D3ZI76); 1-acylglycerol-3-phosphate O-acyltransferase 1; Lipin 2; Diacylglycerol O-acyltransferase 1 (Dgat1, Q9ERM3)

Metabolites
Anteisopentacosanoyl-CoA; Anteisotridecanoyl-CoA; Coenzyme A; DG(a-25:0/a-13:0/0:0); Dihydroxyacetone phosphate; Glycerol 3-phosphate; Hydrogen Ion; Isohexadecanoyl-CoA; LPA(a-25:0/0:0); NAD; NADH; PA(a-25:0/a-13:0); Phosphate; TG(a-25:0/a-13:0/i-16:0); Water

Summary
A triglyceride (TG, triacylglycerol, TAG, or triacylglyceride) is an ester derived from glycerol and three fatty acids. Triglycerides are the main constituents of body fat in humans and other animals, as well as vegetable fat. They are also present in the blood to enable the bidirectional transference of adipose fat and blood glucose from the liver, and are a major component of human skin oils (Wikipedia). De novo biosynthesis of triglycerides is also known as the phosphatidic acid pathway, and it is mainly associated with the liver and adipose tissue. All membrane-localized enzymes are coloured dark green in the image. First, dihydroxyacetone phosphate (or glycerone phosphate) from glycolysis is used by the cytosolic enzyme glycerol-3-phosphate dehydrogenase [NAD(+)] to synthesize sn-glycerol 3-phosphate. Second, the mitochondrial outer membrane enzyme glycerol-3-phosphate acyltransferase esterifies an acyl-group to the sn-1 position of sn-glycerol 3-phosphate to form 1-acyl-sn-glycerol 3-phosphate (lysophosphatidic acid or LPA). The next three steps are localized to the endoplasmic reticulum membrane. The enzyme 1-acyl-sn-glycerol-3-phosphate acyltransferase converts LPA into phosphatidic acid (1,2-diacyl-sn-glycerol 3-phosphate) by esterifying an acyl-group to the sn-2 position of the glycerol backbone. Next, magnesium-dependent phosphatidate phosphatase catalyzes the conversion of phosphatidic acid into diacylglycerol. Last, the enzyme diacylglycerol O-acyltransferase synthesizes triacylglycerol from diacylglycerol and a fatty acyl-CoA.